Glycine, serine and threonine metabolism in Lactiplantibacillus plantarum CMPG5300
Subsystem of Lactobacillus plantarum CMPG5300 (Tjmoutinho/Lactobacillus), a genome-scale metabolic model of Lactiplantibacillus plantarum CMPG5300. It holds 21 reactions and 31 genes.
The model file names no subsystems; reactions are grouped by the subsystem or pathway that their identifiers have in BiGG, VMH, KEGG or MetaCyc, so a group may be only a fragment of its pathway.

reaction | equation | compartment | EC | gene rule | PMID
ATP:L-aspartate 4-phosphotransferase | ATP + L-Aspartate <-> ADP + 4-Phospho-L-aspartate | cytosol | 2.7.2.4 | (1304889_._3_._peg_._2012 or 1304889_._3_._peg_._809) or 1304889_._3_._peg_._464 | -
L-Aspartate-4-semialdehyde:NADP+ oxidoreductase (phosphorylating) | NADPH + H+ + 4-Phospho-L-aspartate -> NADP + Phosphate + L-Aspartate4-semialdehyde | cytosol | 1.2.1.11 | 1304889_._3_._peg_._2223 or 1304889_._3_._peg_._2223 | -
L-Homoserine:NAD+ oxidoreductase | NAD + L-Homoserine <-> NADH + H+ + L-Aspartate4-semialdehyde | cytosol | 1.1.1.3 | (1304889_._3_._peg_._2195 or 1304889_._3_._peg_._503) or (1304889_._3_._peg_._2195 or 1304889_._3_._peg_._503) | -
L-Homoserine:NADP+ oxidoreductase | NADP + L-Homoserine <-> NADPH + H+ + L-Aspartate4-semialdehyde | cytosol | 1.1.1.3 | (1304889_._3_._peg_._2195 or 1304889_._3_._peg_._503) or (1304889_._3_._peg_._2195 or 1304889_._3_._peg_._503) | -
ATP:(R)-glycerate 3-phosphotransferase | ATP + Glycerate <-> ADP + H+ + 3-Phosphoglycerate | cytosol | 2.7.1.31 | 1304889_._3_._peg_._2818 or 1304889_._3_._peg_._3008 | -
3-Phospho-D-glycerate:NAD+ 2-oxidoreductase | NAD + 3-Phosphoglycerate <-> NADH + H+ + 3-Phosphonooxypyruvate | cytosol | 1.1.1.95 | 1304889_._3_._peg_._180 or 1304889_._3_._peg_._2405 | -
3-Phosphoserine:2-oxoglutarate aminotransferase | 2-Oxoglutarate + phosphoserine <-> L-Glutamate + 3-Phosphonooxypyruvate | cytosol | 2.6.1.52 | 1304889_._3_._peg_._181 | -
D-Glycerate:NADP+ 2-oxidoreductase | NADP + Glycerate <-> NADPH + H+ + Hydroxypyruvate | cytosol | 1.1.1.79, 1.1.1.81 | 1304889_._3_._peg_._629 or 1304889_._3_._peg_._629 | -
D-Glycerate:NAD+ 2-oxidoreductase | NAD + Glycerate <-> NADH + H+ + Hydroxypyruvate | cytosol | 1.1.1.26, 1.1.1.29, 1.1.1.81 | 1304889_._3_._peg_._629 or 1304889_._3_._peg_._629 or 1304889_._3_._peg_._629 | -
ATP:L-homoserine O-phosphotransferase | ATP + L-Homoserine <-> ADP + H+ + O-Phospho-L-homoserine | cytosol | 2.7.1.39 | 1304889_._3_._peg_._504 | -
O-phospho-L-homoserine phosphate-lyase (adding water;L-threonine-forming) | H2O + O-Phospho-L-homoserine -> Phosphate + L-Threonine | cytosol | 4.2.3.1, 4.2.99.2 | 1304889_._3_._peg_._2378 | -
L-Arginine:glycine amidinotransferase | Glycine + L-Arginine <-> Ornithine + Glycocyamine | cytosol | 2.1.4.1 | 1304889_._3_._peg_._2248 or 1304889_._3_._peg_._3036 or 1304889_._3_._peg_._3110 | -
rxn12191 | NADP + Choline <-> NADPH + H+ + Betaine aldehyde | cytosol | 1.1.1.-, 1.1.1.1 | 1304889_._3_._peg_._1456 or 1304889_._3_._peg_._2475 or 1304889_._3_._peg_._2630 or 1304889_._3_._peg_._297 or 1304889_._3_._peg_._3153 | -
choline dehydrogenase | NAD + Choline <-> NADH + H+ + Betaine aldehyde | cytosol | 1.1.1.1 | 1304889_._3_._peg_._1456 or 1304889_._3_._peg_._2475 or 1304889_._3_._peg_._2630 or 1304889_._3_._peg_._297 or 1304889_._3_._peg_._3153 | -
L-cystathionine cysteine-lyase (deaminating; 2-oxobutanoate-forming) | H2O + Cystathionine -> NH3 + L-Cysteine + 2-Oxobutyrate | cytosol | 4.4.1.1 | 1304889_._3_._peg_._226 | -
L-serine hydro-lyase (adding hydrogen sulfide, L-cysteine-forming) | L-Serine + H+ + H2S <-> H2O + L-Cysteine | cytosol | 4.2.1.22 | 1304889_._3_._peg_._227 | -
D-serine ammonia-lyase | D-Serine -> NH3 + Pyruvate | cytosol | 4.3.1.18 | 1304889_._3_._peg_._2393 | -
L-serine ammonia-lyase | L-Serine -> NH3 + Pyruvate | cytosol | 4.2.1.13, 4.3.1.17, 4.3.1.19 | 1304889_._3_._peg_._438 and 1304889_._3_._peg_._439 | -
5,10-Methylenetetrahydrofolate:glycine hydroxymethyltransferase | H2O + Glycine + 5-10-Methylenetetrahydrofolate <-> L-Serine + Tetrahydrofolate | cytosol | 2.1.2.1 | 1304889_._3_._peg_._2076 | -
L-serine hydro-lyase [adding 1-C-(indol-3-yl)glycerol 3-phosphate; L-tryptophan and glyceraldehyde-3-phosphate-forming] | L-Serine + Indoleglycerol phosphate -> H2O + L-Tryptophan + Glyceraldehyde3-phosphate | cytosol | 4.2.1.20 | 1304889_._3_._peg_._1451 and 1304889_._3_._peg_._1452 | -
S-aminomethyldihydrolipoylprotein:(6S)-tetrahydrofolate aminomethyltransferase (ammonia-forming) | Tetrahydrofolate + S-Aminomethyldihydrolipoylprotein -> NH3 + 5-10-Methylenetetrahydrofolate + Dihydrolipolprotein | cytosol | 2.1.2.10 | 1304889_._3_._peg_._2343 | -